One subsystem of KBase model GCF_000964565.1, a genome-scale metabolic model of Yersinia ruckeri: 7 reactions and 5 genes.
The model file names no subsystems; reactions are grouped by the subsystem or pathway that their identifiers have in BiGG, VMH, KEGG or MetaCyc, so a group may be only a fragment of its pathway.

1. Lactose galactohydrolase, EC 3.2.1.108, 3.2.1.23
   H2O + LACT <=> D-Glucose + Galactose  (cytosol)
   Genes: UGYR_RS03925

2. Amylomaltase (maltohexaose), EC 2.4.1.25
   Maltose + Maltohexaose <=> D-Glucose + Maltoheptaose  (cytosol)
   Genes: UGYR_RS10930

3. Maltodextrin phosphorylase (maltoheptaose)
   Phosphate + Maltoheptaose <=> Glucose-1-phosphate + Maltohexaose  (cytosol)
   Genes: UGYR_RS10925

4. Maltodextrin phosphorylase (maltopentaose)
   Phosphate + Maltopentaose <=> Glucose-1-phosphate + Maltotetraose  (cytosol)
   Genes: UGYR_RS10925

5. Maltodextrin phosphorylase (maltohexaose)
   Phosphate + Maltohexaose <=> Glucose-1-phosphate + Maltopentaose  (cytosol)
   Genes: UGYR_RS10925

6. D-Mannitol-1-phosphate:NAD+ 5-oxidoreductase, EC 1.1.1.17
   NAD + D-mannitol-1-phosphate <=> NADH + H+ + D-fructose-6-phosphate  (cytosol)
   Genes: UGYR_RS10500

7. Arbutin 6-phosphate glucohydrolase, EC 3.2.1.86
   H2O + Arbutin-6P <=> D-glucose-6-phosphate + Quinol  (cytosol)
   Genes: UGYR_RS00455

Genes: UGYR_RS03925, UGYR_RS10925, UGYR_RS10500, UGYR_RS00455, UGYR_RS10930

Subsystem: Alternate Carbon Metabolism